One subsystem of GCA_000024265.1 (dienerlab/2026_strain_course), a genome-scale metabolic model of an organism or community that the file does not name: 6 reactions and 2 genes.

- H2O + NAD + p-Hydroxybenzaldehyde <-> 2 H+ + NADH + 4-Hydroxybenzoate in the cytosol. 4-hydroxybenzaldehyde:NAD+ oxidoreductase (EC 1.2.1.28), encoded by CP001726_1_2473. KEGG R01293; MetaNetX MNXR105209.
- H2O + NAD + Benzaldehyde <-> 2 H+ + NADH + Benzoate in the cytosol. Benzaldehyde:NAD+ oxidoreductase (EC 1.2.1.29), encoded by CP001726_1_1834 or CP001726_1_2473. KEGG R01419, R01486; MetaNetX MNXR96365.
- H2O + NADP + p-Tolualdehyde <-> 2 H+ + NADPH + Toluate in the cytosol. p-Methylbenzaldehyde:NADP+ oxidoreductase (EC 1.2.1.7), encoded by CP001726_1_2473. KEGG R05289; MetaNetX MNXR109459.
- H2O + NADP + o-Tolualdehyde <-> 2 H+ + NADPH + o-Toluate in the cytosol. rxn03934 (EC 1.2.1.7), encoded by CP001726_1_2473. KEGG R05663; MetaNetX MNXR109745.
- H2O + NADP + m-Tolualdehyde <-> 2 H+ + NADPH + m-toluate in the cytosol. rxn03935 (EC 1.2.1.7), encoded by CP001726_1_2473. KEGG R05664; MetaNetX MNXR109746.
- H2O + NAD + 3-Hydroxybenzaldehyde <-> 2 H+ + NADH + 3-Hydroxybenzoate in the cytosol. 3-hydroxybenzaldehyde:NAD+ oxidoreductase (EC 1.2.1.28), encoded by CP001726_1_2473. KEGG R07667; MetaNetX MNXR111262.

Genes: CP001726_1_2473, CP001726_1_1834

Subsystem: D-phenylglycine degradation